Galactose metabolism in Eisenbergiella tayi
Subsystem of 1432052.0 (lanl/friendlyNets), a genome-scale metabolic model of Eisenbergiella tayi. It holds 15 reactions and 26 genes.
The model file names no subsystems; reactions are grouped by the subsystem or pathway that their identifiers have in BiGG, VMH, KEGG or MetaCyc, so a group may be only a fragment of its pathway.

1. ATP:D-tagatose-6-phosphate 1-phosphotransferase (rxn02314_c0), EC 2.7.1.11, 2.7.1.144, 2.7.1.56
   D-Tagatose 6-phosphate + ATP -> D-Tagatose 1,6-biphosphate + ADP + H+  (cytosol)
   Genes: pfkA [WP_009256224.1] or BLA28_RS20970 [WP_044970409.1]

2. D-Galactonate hydro-lyase (rxn02173_c0), EC 4.2.1.6
   D-Galactonate -> 2-Dehydro-3-deoxy-D-galactonate + H2O  (cytosol)
   Genes: WP_069409340.1

3. UDPglucose 4-epimerase (rxn00214_c0), EC 5.1.3.2
   UDP-glucose <-> UDP-galactose  (cytosol)
   Genes: galE [WP_009256241.1] or BLA28_RS03710 [WP_009251377.1]

4. UDP-D-galactopyranose furanomutase (rxn00358_c0), EC 5.4.99.9
   UDP-galactose <-> UDP-D-galacto-1,4-furanose  (cytosol)
   Genes: glf [WP_009256203.1]

5. UDPglucose:alpha-D-galactose-1-phosphate uridylyltransferase (rxn00701_c0), EC 2.7.7.12
   UDP-glucose + D-Galactose 1-phosphate <-> UDP-galactose + Glucose-1-phosphate  (cytosol)
   Genes: WP_069409352.1

6. Protein-N(pai)-phosphohistidine:sugar N(pai)-phosphotransferase (rxn06934_c0), EC 2.7.1.69
   Dulcose + Protein N-pros-phosphohistidine <-> Protein histidine + Galactitol 1-phosphate  (cytosol)
   Genes: WP_069410922.1

7. N-Acetyl-D-galactosamine 6-phosphate amidohydrolase (rxn03504_c0), EC 3.5.1.25
   N-Acetyl-D-galactosamine 6-phosphate + H2O <-> D-Galactosamine 6-phosphate + Acetate  (cytosol)
   Genes: WP_069153554.1

8. a-galactosidase (stachyose) (rxn02596_c0), EC 3.2.1.22
   Stachyose + H2O -> Galactose + Melitose  (cytosol)
   Genes: WP_069411159.1 or WP_069408602.1 or WP_069154935.1 or WP_069410103.1 or WP_069409905.1 or WP_069411322.1 or WP_069409204.1 or WP_069153223.1 or WP_044964561.1 or WP_242879949.1

9. melibiose galactohydrolase (rxn00817_c0), EC 3.2.1.22
   H2O + Melibiose <-> D-Glucose + Galactose  (cytosol)
   Genes: WP_069411159.1 or WP_069408602.1 or WP_069154935.1 or WP_069410103.1 or WP_069409905.1 or WP_069411322.1 or WP_069409204.1 or WP_069153223.1 or WP_044964561.1 or WP_242879949.1

10. ATP:D-galactose 1-phosphotransferase (rxn00808_c0), EC 2.7.1.6
   ATP + Galactose -> ADP + H+ + D-Galactose 1-phosphate  (cytosol)
   Genes: WP_069409353.1 or WP_069409462.1

11. UTP:alpha-D-galactose-1-phosphate uridylyltransferase (rxn00355_c0), EC 2.7.7.10
   D-Galactose 1-phosphate + UTP -> PPi + UDP-galactose  (cytosol)
   Genes: WP_069409352.1

12. Raffinose galactohydrolase (rxn00818_c0), EC 3.2.1.22
   Melitose + H2O -> Sucrose + Galactose  (cytosol)
   Genes: WP_069411159.1 or WP_069408602.1 or WP_069154935.1 or WP_069410103.1 or WP_069409905.1 or WP_069411322.1 or WP_069409204.1 or WP_069153223.1 or WP_044964561.1 or WP_242879949.1

13. sucrose glucohydrolase (rxn00575_c0), EC 3.2.1.10, 3.2.1.20, 3.2.1.48
   Sucrose + H2O -> D-Glucose + D-Fructose  (cytosol)
   Genes: WP_069410686.1 or WP_069410612.1 or WP_069151554.1

14. Raffinose fructohydrolase (rxn01737_c0), EC 3.2.1.26
   H2O + Melitose -> D-Fructose + Melibiose  (cytosol)
   Genes: WP_069410125.1 or WP_069152997.1

15. rxn03838 (rxn03838_c0), EC 3.2.1.22
   Manninotriose + H2O -> Galactose + Melibiose  (cytosol)
   Genes: WP_069411159.1 or WP_069408602.1 or WP_069154935.1 or WP_069410103.1 or WP_069409905.1 or WP_069411322.1 or WP_069409204.1 or WP_069153223.1 or WP_044964561.1 or WP_242879949.1

Genes: pfkA, BLA28_RS20970, WP_069409340.1, galE, BLA28_RS03710, WP_069410686.1, WP_069410612.1, WP_069151554.1, glf, WP_069410922.1, WP_069411159.1, WP_069408602.1, WP_069154935.1, WP_069410103.1, WP_069409905.1, WP_069411322.1, WP_069409204.1, WP_069153223.1, WP_044964561.1, WP_242879949.1, WP_069409352.1, WP_069153554.1, WP_069410125.1, WP_069152997.1, WP_069409353.1, WP_069409462.1